One subsystem of iexGF_MM_BT (opencobra/cobratoolbox), a genome-scale metabolic model of Bacteroides thetaiotaomicron VPI-5482: 16 reactions and 34 genes.

1. O-acetylhomoserine (thiol)-lyase
   BTachms + BTh2s -> BTh + BTac + BThcys-L  (cytosol)
   Genes: BT_1923 or BT_2387

2. O-Acetyl-L-homoserine acetate-lyase (adding methanethiol)
   BTachms + BTtrdrd + BTtsul <-> BTh + BTac + BThcys-L + BTtrdox + BTso3  (cytosol)
   Genes: BT_1923 or BT_2387

3. 5-MethyltetrahydrofolateL-homocysteine S-methyltransferase
   BThcys-L + BT5mthf <-> BTh + BTthf + BTmet-L  (cytosol)
   Genes: BT_0180 or BT_0249 or BT_0342

4. O-succinylhomoserine lyase (H2S)
   BTh2s + BTsuchms <-> BTh + BThcys-L + BTsucc  (cytosol)
   Genes: BT_1923 or BT_2387

5. adenosylhomocysteinase
   BTh2o + BTahcys <-> BTadn + BThcys-L  (cytosol)
   Genes: BT_2797

6. homocysteine S-methyltransferase
   BThcys-L + BTamet -> BTh + BTahcys + BTmet-L  (cytosol)
   Genes: BT_0180

7. S-adenosylhomocysteine nucleosidase reversible
   BTh2o + BTahcys <-> BTade + BTrhcys  (cytosol)
   Genes: BT_4451

8. methionine adenosyltransferase
   BTh2o + BTatp + BTmet-L -> BTpi + BTppi + BTamet  (cytosol)
   Genes: BT_3219

9. methionine oxidation (spontaneous)
   BTh2o2 + BTmet-L -> BTh2o + BTmetsox-S-L  (cytosol)

10. L-methionine-S-oxide reductase
   BTtrdrd + BTmetsox-S-L -> BTh2o + BTtrdox + BTmet-L  (cytosol)
   Genes: BT_2499

11. homoserine O-succinyltransferase
   BThom-L + BTsuccoa -> BTcoa + BTsuchms  (cytosol)
   Genes: BT_2413

12. DNA (cytosine-5-)-methyltransferase, nucleus
   MMamet + MMdna -> MMahcys + MMh + MMdna5mtc  (nucleus)
   Genes: 13434.1 or 13434.2 or 13434.3 or 13434.4 or 13433.1 or 13434.5 or 13436.1 or 13435.1 or 13435.2 or 13436.2 or 13436.4 or 13434.6 or 13435.3 or 13436.3 or 13435.4

13. adenosylhomocysteinase
   MMh2o + MMahcys <-> MMadn + MMhcys-L  (cytosol)
   Genes: 229709.1 or 229709.2 or 269378.1

14. cystathionine beta-synthase
   MMhcys-L + MMser-L -> MMh2o + MMcyst-L  (cytosol)
   Genes: 12411.1

15. methionine adenosyltransferase
   MMh2o + MMatp + MMmet-L -> MMpi + MMamet + MMppi  (cytosol)
   Genes: (232087.1 and 108645.1) or (108645.2 and 232087.1) or 11720.1

16. methionine synthase
   MM5mthf + MMhcys-L -> MMh + MMthf + MMmet-L  (cytosol)
   Genes: 238505.1

Genes: BT_2797, BT_4451, BT_1923, BT_2387, BT_0180, BT_2413, BT_3219, BT_2499, BT_0249, BT_0342, 229709.1, 229709.2, 269378.1, 12411.1, 13434.1, 13434.2, 13434.3, 13434.4, 13433.1, 13434.5, 13436.1, 13435.1, 13435.2, 13436.2, 13436.4, 13434.6, 13435.3, 13436.3, 13435.4, 232087.1, 108645.1, 108645.2, 11720.1, 238505.1

Subsystem: Methionine Metabolism